Phenylalanine, tyrosine and tryptophan biosynthesis in Desulfosporosinus acidiphilus (strain DSM 22704 / JCM 16185 / SJ4)
Subsystem of Path2Models BMID000000142684, a genome-scale metabolic model of Desulfosporosinus acidiphilus (strain DSM 22704 / JCM 16185 / SJ4). It holds 29 reactions and 22 genes.
The model assigns no subsystems; reactions are grouped by the KEGG pathway of their KEGG reaction, so a group may be only a fragment of its pathway. Arrows are two-way because the pipeline did not curate directions.

- H2O + D-glyceraldehyde 3-phosphate + L-tryptophan zwitterion <-> L-serine + (1S,2R)-1-C-(indol-3-yl)glycerol 3-phosphate(2-) in the intracellular. L-serine hydro-lyase [adding 1-C-(indol-3-yl)glycerol 3-phosphate; L-tryptophan and glyceraldehyde-3-phosphate-forming] (EC 4.2.1.20), encoded by Desaci_0852 or Desaci_0853.
- indole + D-glyceraldehyde 3-phosphate <-> (1S,2R)-1-C-(indol-3-yl)glycerol 3-phosphate(2-) in the intracellular. (1S,2R)-1-C-(indol-3-yl)glycerol 3-phosphate D-glyceraldehyde-3-phosphate-lyase (EC 4.1.2.8, 4.2.1.20), encoded by Desaci_0853.
- H(+) + 1-(2-carboxylatophenylamino)-1-deoxy-D-ribulose 5-phosphate(3-) <-> CO(2) + H2O + (1S,2R)-1-C-(indol-3-yl)glycerol 3-phosphate(2-) in the intracellular. 1-(2-Carboxyphenylamino)-1-deoxy-D-ribulose-5-phosphate carboxy-lyase(cyclizing) (EC 4.1.1.48), encoded by Desaci_0850.
- H(+) + prephenate <-> CO(2) + H2O + keto-phenylpyruvate in the intracellular. prephenate hydro-lyase (decarboxylating; phenylpyruvate-forming) (EC 1.3.1.12, 4.2.1.51, 4.2.1.91), encoded by Desaci_1136 or Desaci_3152.
- H(+) + L-arogenate(1-) <-> CO(2) + H2O + L-phenylalanine in the intracellular. L-arogenate hydro-lyase (decarboxylating; L-phenylalanine-forming) (EC 4.2.1.51, 4.2.1.91), encoded by Desaci_1136 or Desaci_3152.
- prephenate + NAD(+) <-> NADH(2-) + CO(2) + 3-(4-hydroxyphenyl)pyruvate in the intracellular. Prephenate:NAD+ oxidoreductase(decarboxylating) (EC 1.3.1.12, 1.3.1.43, 1.3.1.52), encoded by Desaci_1807.
- 2-oxoglutarate + L-tyrosine zwitterion <-> 3-(4-hydroxyphenyl)pyruvate + L-glutamate in the intracellular. L-tyrosine:2-oxoglutarate aminotransferase (EC 2.6.1.1, 2.6.1.5, 2.6.1.57, 2.6.1.9), encoded by Desaci_2207 or Desaci_0930.
- CO(2) + 3-(4-hydroxyphenyl)pyruvate + NADPH <-> NADP(+) + prephenate in the intracellular. Prephenate:NADP+ oxidoreductase(decarboxylating) (EC 1.3.1.13, 1.3.1.43), encoded by Desaci_1807.
- H(+) + NADPH + 3-Dehydroshikimate <-> NADP(+) + shikimate in the intracellular. Shikimate:NADP+ 3-oxidoreductase (EC 1.1.1.25, 1.1.1.282), encoded by Desaci_3376.
- H(+) + 3-phosphoshikimate + ADP <-> ATP + shikimate in the intracellular. ATP:shikimate 3-phosphotransferase (EC 2.7.1.71), encoded by Desaci_3373.
- 3-Dehydroshikimate + pyrroloquinoline quinol(3-) <-> pyrroloquinoline quinone + shikimate in the intracellular. Shikimate:pyrroloquinoline-quinone 3-oxidoreductase (EC 1.1.5.8, 1.1.99.25), encoded by Desaci_3376.
- H(+) + NADH(2-) + 3-Dehydroshikimate <-> shikimate + NAD(+) in the intracellular. shikimate:NAD+ 3-oxidoreductase (EC 1.1.1.-, 1.1.1.25, 1.1.1.282), encoded by Desaci_3376.
- H2O + NAD(+) + L-phenylalanine <-> H(+) + NADH(2-) + NH4(+) + keto-phenylpyruvate in the intracellular. L-phenylalanine:NAD+ oxidoreductase (deaminating) (EC 1.4.1.20, 1.4.1.9), encoded by Desaci_0930 or Desaci_2207.
- H(+) + anthranilate + H2O + pyruvate <-> NH4(+) + chorismate(2-) in the intracellular. chorismate pyruvate-lyase (amino-accepting; anthranilate-forming) (EC 4.1.3.27), encoded by Desaci_0281 or Desaci_0847 or Desaci_0848.
- chorismate(2-) + phosphate <-> 5-O-(1-carboxylatovinyl)-3-phosphonatoshikimate in the intracellular. 5-O-(1-Carboxyvinyl)-3-phosphoshikimate phosphate-lyase (chorismate-forming) (EC 4.2.3.5), encoded by Desaci_3374.
- 3-phosphoshikimate + phosphoenolpyruvate <-> 5-O-(1-carboxylatovinyl)-3-phosphonatoshikimate + phosphate in the intracellular. Phosphoenolpyruvate:3-phosphoshikimate 5-O-(1-carboxyvinyl)-transferase (EC 2.5.1.19), encoded by Desaci_1808.
- H(+) + anthranilate + pyruvate + L-glutamate <-> chorismate(2-) + L-glutamine zwitterion in the intracellular. Chorismate pyruvate-lyase (amino-accepting) (EC 4.1.3.27), encoded by Desaci_0281 or Desaci_0847 or Desaci_0848.
- chorismate(2-) <-> prephenate in the intracellular. Chorismate pyruvatemutase (EC 5.4.99.5), encoded by Desaci_1804 or Desaci_1833.
- H2O + dioxygen + L-phenylalanine <-> NH4(+) + keto-phenylpyruvate + hydrogen peroxide in the intracellular. L-Phenylalanine:oxygen oxidoreductase (deaminating) (EC 1.4.3.2), encoded by Desaci_0930 or Desaci_2207.
- H(+) + H2O + dioxygen + L-tyrosine zwitterion <-> H(+) + NH4(+) + 3-(4-hydroxyphenyl)pyruvate + hydrogen peroxide in the intracellular. L-Tyrosine:oxygen oxidoreductase (deaminating) (EC 1.4.3.2), encoded by Desaci_0930 or Desaci_2207.
- pyruvate + L-tyrosine zwitterion <-> 3-(4-hydroxyphenyl)pyruvate + L-alanine zwitterion in the intracellular. L-tyrosine:pyruvate aminotransferase (EC 2.6.1.58), encoded by Desaci_0930 or Desaci_2207.
- pyruvate + L-phenylalanine <-> keto-phenylpyruvate + L-alanine zwitterion in the intracellular. L-phenylalanine:pyruvate aminotransferase (EC 2.6.1.58), encoded by Desaci_0930 or Desaci_2207.
- 2-oxoglutarate + L-phenylalanine <-> keto-phenylpyruvate + L-glutamate in the intracellular. L-Phenylalanine:2-oxoglutarate aminotransferase (EC 2.6.1.1, 2.6.1.24, 2.6.1.42, 2.6.1.5, 2.6.1.57, 2.6.1.58, 2.6.1.60, 2.6.1.7, 2.6.1.9), encoded by Desaci_0930 or Desaci_2207.
- H2O + L-tryptophan zwitterion <-> indole + L-serine in the intracellular. L-serine hydro-lyase (adding indole; L-tryptophan-forming) (EC 4.2.1.122, 4.2.1.20), encoded by Desaci_0852 or Desaci_0853.
- H2O + D-erythrose 4-phosphate(2-) + phosphoenolpyruvate <-> 7-phospho-2-dehydro-3-deoxy-D-arabino-heptonate + phosphate in the intracellular. Phosphoenolpyruvate:D-erythrose-4-phosphate C-(1-carboxyvinyl)transferase (phosphate hydrolysing, 2-carboxy-2-oxoethyl-forming) (EC 2.5.1.54, 4.1.2.15), encoded by Desaci_1806.
- (-)-3-dehydroquinate + phosphate <-> 7-phospho-2-dehydro-3-deoxy-D-arabino-heptonate in the intracellular. 2-Dehydro-3-deoxy-D-arabino-heptonate 7-phosphate phosphate-lyase (cyclyzing) (EC 4.2.3.4, 4.6.1.3), encoded by Desaci_3372.
- anthranilate + 5-phosphoribosyl diphosphate <-> diphosphate(3-) + N-(5-phosphonato-beta-D-ribosyl)anthranilate in the intracellular. N-(5-Phospho-D-ribosyl)anthranilate:pyrophosphate phosphoribosyl-transferase (EC 2.4.2.18), encoded by Desaci_0849.
- N-(5-phosphonato-beta-D-ribosyl)anthranilate <-> 1-(2-carboxylatophenylamino)-1-deoxy-D-ribulose 5-phosphate(3-) in the intracellular. N-(5-Phospho-beta-D-ribosyl)anthranilate ketol-isomerase (EC 5.3.1.24), encoded by Desaci_0851.
- H2O + 3-Dehydroshikimate <-> (-)-3-dehydroquinate in the intracellular. 3-Dehydroquinate hydro-lyase (EC 4.2.1.10), encoded by Desaci_3359.